Biosynthesis of type II polyketide products in Thermomicrobium roseum (strain ATCC 27502 / DSM 5159 / P-2)
Subsystem of Path2Models BMID000000140558, a genome-scale metabolic model of Thermomicrobium roseum (strain ATCC 27502 / DSM 5159 / P-2). It holds 1 reaction and 1 gene.
The model assigns no subsystems; reactions are grouped by the KEGG pathway of their KEGG reaction, so a group may be only a fragment of its pathway. Arrows are two-way because the pipeline did not curate directions.

- 2 H(+) + NADH(2-) + flavin mononucleotide ⇌ FMNH2 + NAD(+) in the intracellular. FMNH2:NAD+ oxidoreductase (EC 1.5.1.-, 1.5.1.29, 1.5.1.39, 1.5.1.41, 1.5.1.42), encoded by MetaCyc_GI0S_2706_MONOMER.